glycolysis I (from glucose 6-phosphate) in an organism or community that the file does not name
Subsystem of SRR22360838_bin.1 (ParkinsonLab/Chicken_microbiome), a genome-scale metabolic model of an organism or community that the file does not name. It holds 38 reactions and 10 genes.

1. 2-phospho-D-glycerate hydro-lyase (phosphoenolpyruvate-forming), EC 4.2.1.11
   2-Phospho-D-glycerate <-> H2O + Phosphoenolpyruvate  (cytosol)
   Genes: k141_3745_3420_4712
   KEGG R00658; MetaNetX MNXR97932

2. ATP:pyruvate 2-O-phosphotransferase, EC 2.7.1.40
   ADP + H+ + Phosphoenolpyruvate -> ATP + Pyruvate  (cytosol)
   Genes: k141_9199_6580_7998
   KEGG R00200; MetaNetX MNXR103371

3. GTP:pyruvate 2-O-phosphotransferase, EC 2.7.1.40
   H+ + Phosphoenolpyruvate + GDP -> Pyruvate + GTP  (cytosol)
   Genes: k141_9199_6580_7998
   KEGG R00430; MetaNetX MNXR100460

4. CTP:pyruvate 2-O-phosphotransferase, EC 2.7.1.40
   H+ + Phosphoenolpyruvate + CDP -> Pyruvate + CTP  (cytosol)
   Genes: k141_9199_6580_7998
   KEGG R00572; MetaNetX MNXR103373

5. CTP:D-fructose-6-phosphate 1-phosphotransferase, EC 2.7.1.11
   CTP + D-fructose-6-phosphate -> H+ + CDP + D-fructose-1,6-bisphosphate  (cytosol)
   Genes: k141_17992_1585_686 or k141_9199_5599_6552
   KEGG R00767; MetaNetX MNXR106674

6. D-fructose-1,6-bisphosphate D-glyceraldehyde-3-phosphate-lyase (glycerone-phosphate-forming), EC 4.1.2.13, 4.1.2.7
   D-fructose-1,6-bisphosphate <-> Glycerone-phosphate + Glyceraldehyde3-phosphate  (cytosol)
   Genes: k141_4734_1645_737
   KEGG R01068; MetaNetX MNXR99459

7. D-glyceraldehyde-3-phosphate aldose-ketose-isomerase, EC 5.3.1.1
   Glyceraldehyde3-phosphate <-> Glycerone-phosphate  (cytosol)
   Genes: k141_3745_1090_1833
   KEGG R01015; MetaNetX MNXR104918

8. Sedoheptulose 1,7-bisphosphate D-glyceraldehyde-3-phosphate-lyase, EC 4.1.2.13, 4.1.2.7
   Sedoheptulose 1,7-bisphosphate <-> Glycerone-phosphate + D-Erythrose4-phosphate  (cytosol)
   Genes: k141_4734_1645_737
   KEGG R01829; MetaNetX MNXR99461

9. D-Fructose 1-phosphate D-glyceraldehyde-3-phosphate-lyase, EC 4.1.2.13, 4.1.2.7
   D-fructose-1-phosphate <-> Glycerone-phosphate + D-Glyceraldehyde  (cytosol)
   Genes: k141_4734_1645_737
   KEGG R02568; MetaNetX MNXR99460

10. beta-D-fructose-1,6-bisphosphate D-glyceraldehyde-3-phosphate-lyase (glycerone-phosphate-forming), EC 4.1.2.13, 4.1.2.7
   1,6-di-O-phosphonato-beta-D-fructofuranose <-> Glycerone-phosphate + Glyceraldehyde3-phosphate  (cytosol)
   Genes: k141_4734_1645_737

11. D-Glyceraldehyde-3-phosphate:NAD+ oxidoreductase(phosphorylating), EC 1.2.1.12
   NAD + Phosphate + Glyceraldehyde3-phosphate <-> H+ + NADH + 1,3-Bisphospho-D-glycerate  (cytosol)
   Genes: k141_17926_315_1313
   KEGG R01061; MetaNetX MNXR100040

12. ATP:3-phospho-D-glycerate 1-phosphotransferase, EC 2.7.2.3
   ATP + 3-Phosphoglycerate <-> ADP + 1,3-Bisphospho-D-glycerate  (cytosol)
   Genes: k141_3745_3_1070
   KEGG R01512; MetaNetX MNXR102538

13. CTP:Sedoheptulose 7-phosphate 1-phosphotransferase, EC 2.7.1.11
   CTP + Sedoheptulose7-phosphate -> H+ + CDP + Sedoheptulose 1,7-bisphosphate  (cytosol)
   Genes: k141_17992_1585_686 or k141_9199_5599_6552

14. CTP:D-Tagatose 6-phosphate 1-phosphotransferase, EC 2.7.1.11
   CTP + D-Tagatose 6-phosphate -> H+ + CDP + D-Tagatose 1,6-biphosphate  (cytosol)
   Genes: k141_17992_1585_686 or k141_9199_5599_6552
   KEGG R03237; MetaNetX MNXR108039

15. CTP:D-fructose-6-phosphate 1-phosphotransferase, EC 2.7.1.11
   CTP + 6-O-phosphonato-beta-D-fructofuranose -> H+ + CDP + 1,6-di-O-phosphonato-beta-D-fructofuranose  (cytosol)
   Genes: k141_17992_1585_686 or k141_9199_5599_6552

16. UTP:pyruvate 2-O-phosphotransferase, EC 2.7.1.40
   H+ + UDP + Phosphoenolpyruvate -> Pyruvate + UTP  (cytosol)
   Genes: k141_9199_6580_7998
   KEGG R00659; MetaNetX MNXR103372

17. UTP:D-fructose-6-phosphate 1-phosphotransferase, EC 2.7.1.11
   UTP + D-fructose-6-phosphate -> H+ + UDP + D-fructose-1,6-bisphosphate  (cytosol)
   Genes: k141_17992_1585_686 or k141_9199_5599_6552
   KEGG R00769; MetaNetX MNXR106676

18. UTP:Sedoheptulose 7-phosphate 1-phosphotransferase, EC 2.7.1.11
   UTP + Sedoheptulose7-phosphate -> H+ + UDP + Sedoheptulose 1,7-bisphosphate  (cytosol)
   Genes: k141_17992_1585_686 or k141_9199_5599_6552

19. UTP:D-Tagatose 6-phosphate 1-phosphotransferase, EC 2.7.1.11
   UTP + D-Tagatose 6-phosphate -> H+ + UDP + D-Tagatose 1,6-biphosphate  (cytosol)
   Genes: k141_17992_1585_686 or k141_9199_5599_6552
   KEGG R03238; MetaNetX MNXR108040

20. UTP:D-fructose-6-phosphate 1-phosphotransferase, EC 2.7.1.11
   UTP + 6-O-phosphonato-beta-D-fructofuranose -> H+ + UDP + 1,6-di-O-phosphonato-beta-D-fructofuranose  (cytosol)
   Genes: k141_17992_1585_686 or k141_9199_5599_6552

21. ITP:pyruvate 2-O-phosphotransferase, EC 2.7.1.40
   H+ + Phosphoenolpyruvate + IDP -> Pyruvate + ITP  (cytosol)
   Genes: k141_9199_6580_7998
   KEGG R00724; MetaNetX MNXR103374

22. ITP:D-fructose-6-phosphate 1-phosphotransferase, EC 2.7.1.11
   ITP + D-fructose-6-phosphate -> H+ + IDP + D-fructose-1,6-bisphosphate  (cytosol)
   Genes: k141_17992_1585_686 or k141_9199_5599_6552
   KEGG R00770; MetaNetX MNXR106677

23. ITP:Sedoheptulose 7-phosphate 1-phosphotransferase, EC 2.7.1.11
   ITP + Sedoheptulose7-phosphate -> H+ + IDP + Sedoheptulose 1,7-bisphosphate  (cytosol)
   Genes: k141_17992_1585_686 or k141_9199_5599_6552

24. ITP:D-Tagatose 6-phosphate 1-phosphotransferase, EC 2.7.1.11
   ITP + D-Tagatose 6-phosphate -> H+ + IDP + D-Tagatose 1,6-biphosphate  (cytosol)
   Genes: k141_17992_1585_686 or k141_9199_5599_6552
   KEGG R03239; MetaNetX MNXR108041

25. ITP:D-fructose-6-phosphate 1-phosphotransferase, EC 2.7.1.11
   ITP + 6-O-phosphonato-beta-D-fructofuranose -> H+ + IDP + 1,6-di-O-phosphonato-beta-D-fructofuranose  (cytosol)
   Genes: k141_17992_1585_686 or k141_9199_5599_6552

26. dATP:pyruvate 2-O-phosphotransferase, EC 2.7.1.40
   H+ + Phosphoenolpyruvate + dADP -> Pyruvate + dATP  (cytosol)
   Genes: k141_9199_6580_7998
   KEGG R01138; MetaNetX MNXR97145

27. dGTP:pyruvate 2-O-phosphotransferase, EC 2.7.1.40
   H+ + Phosphoenolpyruvate + dGDP -> Pyruvate + dGTP  (cytosol)
   Genes: k141_9199_6580_7998
   KEGG R01858; MetaNetX MNXR95613

28. NTP:pyruvate O2-phosphotransferase, EC 2.7.1.40
   H+ + Phosphoenolpyruvate + NDP -> Pyruvate + NTP  (cytosol)
   Genes: k141_9199_6580_7998
   KEGG R02320; MetaNetX MNXR107441

29. D-glucose-6-phosphate aldose-ketose-isomerase, EC 5.3.1.9
   D-glucose-6-phosphate <-> D-fructose-6-phosphate  (cytosol)
   Genes: k141_17483_8250_6913
   KEGG R00771; MetaNetX MNXR106678

30. ATP:D-fructose-6-phosphate 1-phosphotransferase, EC 2.7.1.11
   ATP + D-fructose-6-phosphate -> ADP + H+ + D-fructose-1,6-bisphosphate  (cytosol)
   Genes: k141_17992_1585_686 or k141_9199_5599_6552
   KEGG R00756; MetaNetX MNXR106666

31. beta-D-Glucose 6-phosphate ketol-isomerase, EC 5.3.1.9
   beta-D-Glucose 6-phosphate <-> D-fructose-6-phosphate  (cytosol)
   Genes: k141_17483_8250_6913

32. 2-Phospho-D-glycerate 2,3-phosphomutase, EC 5.4.2.12
   2-Phospho-D-glycerate <-> 3-Phosphoglycerate  (cytosol)
   Genes: k141_3745_1849_3369
   KEGG R01518; MetaNetX MNXR102547

33. ATP:Sedoheptulose 7-phosphate 1-phosphotransferase, EC 2.7.1.11
   ATP + Sedoheptulose7-phosphate -> ADP + H+ + Sedoheptulose 1,7-bisphosphate  (cytosol)
   Genes: k141_17992_1585_686 or k141_9199_5599_6552
   KEGG R01843; MetaNetX MNXR102510

34. alpha-D-Glucose 6-phosphate ketol-isomerase, EC 5.3.1.9
   D-glucose-6-phosphate <-> beta-D-Glucose 6-phosphate  (cytosol)
   Genes: k141_17483_8250_6913

35. ATP:D-tagatose-6-phosphate 1-phosphotransferase, EC 2.7.1.11
   ATP + D-Tagatose 6-phosphate -> ADP + H+ + D-Tagatose 1,6-biphosphate  (cytosol)
   Genes: k141_17992_1585_686 or k141_9199_5599_6552
   KEGG R03236; MetaNetX MNXR102509

36. 3-Phospho-D-erythronate hydro-lyase, EC 4.2.1.11
   3-Phospho-D-erythronate <-> H2O + Phosphoenol-4-deoxy-3-tetrulosonate  (cytosol)
   Genes: k141_3745_3420_4712
   KEGG R04206; MetaNetX MNXR108733

37. alpha-D-Glucose 6-phosphate ketol-isomerase, EC 5.3.1.9
   6-O-phosphonato-alpha-D-glucopyranose <-> 6-O-phosphonato-beta-D-fructofuranose  (cytosol)
   Genes: k141_17483_8250_6913

38. ATP:D-fructose-6-phosphate 1-phosphotransferase, EC 2.7.1.11
   ATP + 6-O-phosphonato-beta-D-fructofuranose -> ADP + H+ + 1,6-di-O-phosphonato-beta-D-fructofuranose  (cytosol)
   Genes: k141_17992_1585_686 or k141_9199_5599_6552